One subsystem of AGORA2 Enterococcus faecalis R712, a genome-scale metabolic model of Enterococcus faecalis R712, version 2.01: 5 reactions and 8 genes.

- CMP-N-acetyl-beta-neuraminate(2-) + alpha-N-acetylneuraminosyl-(2->3)-beta-D-galactosyl-(1->4)-beta-D-glucosylceramide(1-) <-> CMP + GD3 + H+ in the cytosol. CMP-N-acetylneuraminate:alpha-N-acetylneuraminyl-2,3-beta-D-galactoside alpha-2,8-N-acetylneuraminyltransferase, encoded by HMPREF9377_RS05680.
- alpha-N-Acetylneuraminyl-2,3-beta-D-galactosyl-R + CMP-N-acetyl-beta-neuraminate(2-) <-> alpha-N-Acetylneuraminyl-2,8-alpha-N-acetylneuraminyl-2,3-beta-D- galactosyl-R + CMP + H+ in the cytosol. CMP-N-acetylneuraminate:alpha-N-acetylneuraminyl-2,3-beta-D-galactoside alpha-2,8-N-acetylneuraminyltransferase, encoded by HMPREF9377_RS05680.
- N-acetylneuraminate + GT1b <-> GQ1 + H2O in the cytosol. Acylneuraminyl hydrolase, encoded by HMPREF9377_RS07645 or HMPREF9377_RS08815 or WP_010777577.1 or HMPREF9377_RS08840 or HMPREF9377_RS05840.
- N-acetylneuraminate + D-galactosyl-N-acylsphingosine + H+ <-> N-Acetylneuraminyl-Galactosylceramide + H2O in the cytosol. Acylneuraminyl hydrolase, encoded by HMPREF9377_RS05840 or HMPREF9377_RS08840 or WP_010777577.1 or HMPREF9377_RS07645 or HMPREF9377_RS08815.
- ganglioside GM1 + H2O <-> N-Acetyl-D-galactosaminyl-1,4-beta-N-acetylneuraminyl-2,3-alpha-D- galactosyl-1,4-beta-D-glucosylceramide + D-Galactose in the cytosol. D-Galactosyl-N-acetyl-D-galactosaminyl-(N-acetylneuraminyl)-D- galactosyl-D-glucosylceramide galactohydrolase, encoded by WP_033591381.1 or HMPREF9377_RS09890.

Genes: HMPREF9377_RS05680, HMPREF9377_RS07645, HMPREF9377_RS08815, WP_010777577.1, HMPREF9377_RS08840, HMPREF9377_RS05840, WP_033591381.1, HMPREF9377_RS09890

Subsystem: N-glycan degradation